One subsystem of blankName (saracardoso/Metabolic_Models), a genome-scale metabolic model of Homo sapiens: 28 reactions and 10 genes.

1. MAR02117, EC 1.14.13.-
   H+ + NADPH + O2 + vitamin D3 => calcidiol + H2O + NADP+  (mitochondria)
   Genes: CYP2E1 or CYP27A1
   Evidence: PMID 7937829
   KEGG R03611 Closed in the default model.

2. MAR02138, EC 1.14.13.126
   calcidiol + H+ + NADPH + O2 => (24R)-24,25-dihydroxycalciol + H2O + NADP+  (mitochondria)
   Genes: CYP24A1
   Evidence: PMID 12466393, 12485911

3. MAR02140, EC 1.14.13.126
   (24R)-24,25-dihydroxycalciol + H+ + NADH + O2 => calcitetrol + H2O + NAD+  (mitochondria)
   Genes: CYP24A1 Closed in the default model.

4. MAR02143, EC 1.14.13.-
   calcitetrol + H+ + NADPH + O2 => 24-oxo-1alpha,25-dihydroxyvitamin D3 + 2 H2O + NADP+  (mitochondria)
   Genes: COQ6 or CYP2E1 or CYP4V2

5. MAR02145, EC 1.14.13.-
   24-oxo-1alpha,25-dihydroxyvitamin D3 + H+ + NADPH + O2 => 24-oxo-1alpha,23,25-trihydroxyvitamin D3 + H2O + NADP+  (mitochondria)
   Genes: COQ6 or CYP2E1 or CYP4V2
   Evidence: PMID 11012668
   MetaNetX MNXR103763

6. MAR08006
   (24R)-24,25-dihydroxycalciol + H+ + NADPH + O2 => calcitetrol + H2O + NADP+  (mitochondria) Closed in the default model.

7. RE1309M, EC 3.4.24.16
   (24R)-24,25-dihydroxycalciol + H+ + NADH + O2 => 23S,25,26-trihydroxyvitamin D3 + H2O + NAD+  (mitochondria)
   Genes: CYP24A1
   Evidence: PMID 11012668
   MetaNetX MNXR103507

8. MAR02134, EC 1.14.13.-
   23S,25,26-trihydroxyvitamin D3 + O2 => 25-hydroxyvitamin D3-26,23-lactol + H2O2  (mitochondria)
   Genes: COQ6 or CYP2E1 or CYP4V2
   Evidence: PMID 11012668
   MetaNetX MNXR103508

9. MAR02136, EC 1.14.13.-
   25-hydroxyvitamin D3-26,23-lactol + O2 => 25-hydroxyvitamin D3-26,23-lactone + H2O2  (mitochondria)
   Genes: COQ6 or CYP2E1 or CYP4V2
   Evidence: PMID 11012668
   MetaNetX MNXR103509

10. MAR08008
   calcidiol + H+ + NADPH + O2 => calcitriol + H2O + NADP+  (mitochondria)
   Genes: LRP2 and CUBN and CYP27B1 and GC
   KEGG R03610; MetaNetX MNXR94738 Closed in the default model.

11. MAR02130, EC 1.14.13.-
   23s,25-dihydroxyvitamin D3 + H2O + NADP+ => calcidiol + H+ + NADPH + O2  (mitochondria)
   Genes: COQ6 or CYP2E1 or CYP4V2
   Evidence: PMID 11012668
   MetaNetX MNXR103505 Closed in the default model.

12. MAR02132, EC 1.14.13.-
   23s,25-dihydroxyvitamin D3 + H+ + NADH + O2 => 23S,25,26-trihydroxyvitamin D3 + H2O + NAD+  (mitochondria)
   Genes: COQ6 or CYP2E1 or CYP4V2
   Evidence: PMID 11012668
   MetaNetX MNXR103507 Closed in the default model.

13. MAR07996, EC 1.14.13.15
   H+ + NADPH + O2 + vitamin D2 => 25-hydroxyvitamin D2 + H2O + NADP+  (mitochondria)
   Genes: CYP27A1
   MetaNetX MNXR105200

14. MAR07999, EC 1.14.13.126
   25-hydroxyvitamin D2 + H+ + NADPH + O2 => 24R,25-dihyoxyvitamin D2 + H2O + NADP+  (mitochondria)
   Genes: CYP24A1 Closed in the default model.

15. MAR08004
   25-hydroxyvitamin D2 + H+ + NADPH + O2 => 1-alpha,25-dihydroxyvitamin D2 + H2O + NADP+  (mitochondria)
   Genes: LRP2 and CUBN and CYP27B1 and GC
   MetaNetX MNXR94740 Closed in the default model.

16. MAR08011
   previtamin D3 => provitamin D3  (cytosol)
   MetaNetX MNXR103353 Closed in the default model.

17. MAR02114
   provitamin D3 => vitamin D3  (cytosol)
   KEGG R03311; MetaNetX MNXR125322

18. MAR02115, EC 1.14.13.159
   H+ + NADPH + O2 + vitamin D3 => calcidiol + H2O + NADP+  (cytosol)
   Genes: CYP2R1
   Evidence: PMID 15465040, 7937829
   KEGG R03611; MetaNetX MNXR96979 Closed in the default model.

19. MAR02118, EC 1.14.13.13
   calcidiol + H+ + NADPH + O2 => calcitriol + H2O + NADP+  (cytosol)
   Genes: LRP2 and CUBN and CYP27B1 and GC
   Evidence: PMID 11856765, 12855575
   KEGG R03610; MetaNetX MNXR124828 Closed in the default model.

20. MAR02129, EC 1.14.13.-
   calcidiol + H+ + NADPH + O2 => 23s,25-dihydroxyvitamin D3 + H2O + NADP+  (cytosol)
   Genes: COQ6 or CYP2E1 or CYP4V2
   Evidence: PMID 11012668
   MetaNetX MNXR103505

21. MAR02131, EC 1.14.13.-
   23s,25-dihydroxyvitamin D3 + H+ + NADH + O2 => 23S,25,26-trihydroxyvitamin D3 + H2O + NAD+  (cytosol)
   Genes: COQ6 or CYP2E1 or CYP4V2
   Evidence: PMID 11012668
   MetaNetX MNXR103506

22. MAR02133, EC 1.14.13.-
   23S,25,26-trihydroxyvitamin D3 + O2 => 25-hydroxyvitamin D3-26,23-lactol + H2O2  (cytosol)
   Genes: COQ6 or CYP2E1 or CYP4V2
   Evidence: PMID 11012668
   MetaNetX MNXR103508

23. MAR02135, EC 1.14.13.-
   25-hydroxyvitamin D3-26,23-lactol + O2 => 25-hydroxyvitamin D3-26,23-lactone + H2O2  (cytosol)
   Genes: COQ6 or CYP2E1 or CYP4V2
   Evidence: PMID 11012668
   MetaNetX MNXR103509

24. MAR02137, EC 1.14.13.126
   calcidiol + H+ + NADPH + O2 => (24R)-24,25-dihydroxycalciol + H2O + NADP+  (cytosol)
   Genes: CYP24A1
   Evidence: PMID 12466393, 12485911
   MetaNetX MNXR94736

25. MAR02139, EC 1.14.13.126
   (24R)-24,25-dihydroxycalciol + H+ + NADH + O2 => calcitetrol + H2O + NAD+  (cytosol)
   Genes: CYP24A1

26. MAR02142, EC 1.14.13.-
   calcitetrol + H+ + NADPH + O2 => 24-oxo-1alpha,25-dihydroxyvitamin D3 + 2 H2O + NADP+  (cytosol)
   Genes: COQ6 or CYP2E1 or CYP4V2

27. MAR02144, EC 1.14.13.-
   24-oxo-1alpha,25-dihydroxyvitamin D3 + H+ + NADPH + O2 => 24-oxo-1alpha,23,25-trihydroxyvitamin D3 + H2O + NADP+  (cytosol)
   Genes: COQ6 or CYP2E1 or CYP4V2
   Evidence: PMID 11012668
   MetaNetX MNXR103763

28. MAR08014
   previtamin D3 => vitamin D3  (cytosol)
   MetaNetX MNXR105197 Closed in the default model.

Genes: CYP2R1, CYP2E1, CYP27A1, LRP2, CUBN, CYP27B1, GC, COQ6, CYP4V2, CYP24A1

Subsystem: Vitamin D metabolism